AGORA2 Sarcina nov ERR2221381: Tetrahydrobiopterin metabolism
Organism: Sarcina nov ERR2221381
3 reactions and 2 genes.

- 6,7-dihydrobiopterin + H+ + NADH -> NAD+ + 5,6,7,8-tetrahydrobiopterin in the cytosol. 6, 7-Dihydropteridine Reductase (EC 1.5.1.34), encoded by ERR2221381.contigs.RAST.CDS.3255. MetaNetX MNXR97436.
- GTP + H2O -> 7,8-dihydroneopterin 3-triphosphate(4-) + Formate + H+ in the cytosol. GTP Cyclohydrolase I (EC 3.5.4.16), encoded by ERR2221381.contigs.RAST.CDS.2781. Rhea 17476; KEGG R00424; MetaNetX MNXR100453.
- 6,7-dihydrobiopterin + H+ + NADPH -> NADP+ + 5,6,7,8-tetrahydrobiopterin in the cytosol. NADPH:6, 7-Dihydropteridine Oxidoreductase Ec:1.5.1.34, encoded by ERR2221381.contigs.RAST.CDS.3255. MetaNetX MNXR105334.

Genes: ERR2221381.contigs.RAST.CDS.3255, ERR2221381.contigs.RAST.CDS.2781